16bestgem Phytophthora infestans: L-ornithine biosynthesis II
Organism: Phytophthora infestans
4 reactions and 11 genes.

reaction | equation | compartment | EC | gene rule | PMID
glutamate dehydrogenase [NAD(P)+] | NAD(P)+ + H2O + L-glutamate <-> NAD(P)H + 2-oxoglutarate + ammonium + H+ | cytosol | - | (PITG_07671T0) or (PITG_08802T0 and PITG_11116T0) or (PITG_11926T0) | -
Ornithine--oxo-glutarate aminotransferase | L-ornithine + 2-oxoglutarate <-> L-glutamate + L-glutamate-5-semialdehyde | cytosol | - | (PITG_12053T0) or (PITG_09271T0) | -
ATP:L-glutamate 5-phosphotransferase | L-glutamate + ATP -> γ-L-glutamyl 5-phosphate + ADP | cytosol | - | (PITG_12161T0) or (PITG_22313T0 and PITG_02973T0 and PITG_12161T0 and PITG_05832T0) or (PITG_22313T0 and PITG_02973T0 and PITG_05832T0) or (PITG_11935T0) | -
L-Glutamate-5-semialdehyde:NADP+ 5-oxidoreductase (phosphorylationg) | γ-L-glutamyl 5-phosphate + NADPH + H+ -> L-glutamate-5-semialdehyde + phosphate + NADP+ | cytosol | - | (PITG_12161T0) or (PITG_22313T0 and PITG_02973T0 and PITG_12161T0 and PITG_05832T0) or (PITG_22313T0 and PITG_02973T0 and PITG_05832T0) or (PITG_11935T0) | -